One subsystem of Path2Models BMID000000141348, a genome-scale metabolic model of Stenotrophomonas maltophilia (strain K279a): 16 reactions and 24 genes.
The model assigns no subsystems; reactions are grouped by the KEGG pathway of their KEGG reaction, so a group may be only a fragment of its pathway. Arrows are two-way because the pipeline did not curate directions.

1. ATP:L-aspartate 4-phosphotransferase, EC 2.7.2.4
   ATP + L-aspartate(1-) <=> 4-phosphonato-L-aspartic acid(2-) + ADP  (intracellular)
   Genes: Smlt1168 or Smlt2156 or MetaCyc_GJE8_1142_MONOMER or MetaCyc_GJE8_2096_MONOMER

2. L-Aspartate-4-semialdehyde:NADP+ oxidoreductase (phosphorylating), EC 1.2.1.11
   H(+) + 4-phosphonato-L-aspartic acid(2-) + NADPH <=> L-aspartate 4-semialdehyde + NADP(+) + phosphate  (intracellular)
   Genes: Smlt3427 or MetaCyc_GJE8_3316_MONOMER

3. L-Homoserine:NAD+ oxidoreductase, EC 1.1.1.3
   H(+) + NADH(2-) + L-aspartate 4-semialdehyde <=> L-homoserine zwitterion + NAD(+)  (intracellular)
   Genes: Smlt2156 or Smlt3633

4. L-homoserine:NADP+ oxidoreductase, EC 1.1.1.3
   H(+) + L-aspartate 4-semialdehyde + NADPH <=> L-homoserine zwitterion + NADP(+)  (intracellular)
   Genes: Smlt2156 or Smlt3633 or MetaCyc_GJE8_3514_MONOMER

5. 2,3,4,5-Tetrahydrodipicolinate:NADP+ oxidoreductase, EC 1.3.1.26
   H(+) + NADPH + (S)-2,3-dihydrodipicolinate <=> (S)-2,3,4,5-tetrahydrodipicolinate(2-) + NADP(+)  (intracellular)
   Genes: Smlt2217

6. 2,3,4,5-Tetrahydrodipicolinate:NAD+ oxidoreductase, EC 1.3.1.26
   H(+) + NADH(2-) + (S)-2,3-dihydrodipicolinate <=> (S)-2,3,4,5-tetrahydrodipicolinate(2-) + NAD(+)  (intracellular)
   Genes: Smlt2217

7. Succinyl-CoA:2,3,4,5-tetrahydropyridine-2,6-dicarboxylate N-succinyltransferase, EC 2.3.1.117
   H2O + (S)-2,3,4,5-tetrahydrodipicolinate(2-) + succinyl-CoA(5-) <=> CoA + L-2-succinylamino-6-oxoheptanedioate(3-)  (intracellular)
   Genes: Smlt1515

8. N-Succinyl-L-2,6-diaminoheptanedioate:2-oxoglutarate amino-transferase, EC 2.6.1.17
   L-2-succinylamino-6-oxoheptanedioate(3-) + L-glutamate <=> N-(3-carboxylatopropionyl)-LL-2,6-diaminopimelate(2-) + 2-oxoglutarate  (intracellular)
   Genes: Smlt3876 or MetaCyc_GJE8_3159_MONOMER

9. N-Succinyl-LL-2,6-diaminoheptanedioate amidohydrolase, EC 3.5.1.18
   succinate(2-) + (2S,6S)-2,6-diaminopimelic acid dizwitterion <=> N-(3-carboxylatopropionyl)-LL-2,6-diaminopimelate(2-) + H2O  (intracellular)
   Genes: Smlt1518 or MetaCyc_GJE8_1474_MONOMER

10. R04336, EC 3.5.99.-
   H(+) + H2O + (S)-2,3,4,5-tetrahydrodipicolinate(2-) <=> (S)-2-amino-6-oxopimelate  (intracellular)

11. L-aspartate-4-semialdehyde hydro-lyase [adding pyruvate and cyclizing; (2S,4S)-4-hydroxy-2,3,4,5-tetrahydrodipicolinate-forming], EC 4.3.3.-, 4.3.3.7
   pyruvate + L-aspartate 4-semialdehyde <=> H(+) + H2O + (4S)-4-hydroxy-2,3,4,5-tetrahydro-(2S)-dipicolinate  (intracellular)
   Genes: Smlt1773 or MetaCyc_GJE8_1730_MONOMER

12. UDP-N-acetylmuramoyl-L-alanyl-D-glutamyl-meso-2,6-diaminoheptanedioate:D-alanyl-D-alanine ligase(ADP-forming), EC 6.3.2.10, 6.3.2.15
   H(+) + UDP-N-acetylmuramoyl-L-alanyl-D-glutamyl-6-carboxy-L-lysyl-D-alanyl-D-alanine + ADP + phosphate <=> UDP-N-acetylmuramoyl-L-alanyl-D-gamma-glutamyl-meso-2,6-diaminoheptanedioate(4-) + ATP + D-alanyl-D-alanine  (intracellular)
   Genes: Smlt0752 or MetaCyc_GJE8_723_MONOMER

13. UDP-N-acetylmuramoyl-L-alanyl-D-glutamate:(L)-meso-2,6-diaminoheptanedioate gamma-ligase (ADP-forming), EC 6.3.2.13
   H(+) + UDP-N-acetylmuramoyl-L-alanyl-D-gamma-glutamyl-meso-2,6-diaminoheptanedioate(4-) + ADP + phosphate <=> ATP + meso-2,6-diaminopimelic acid dizwitterion + UDP-N-acetylmuramoyl-L-alanyl-D-glutamate(4-)  (intracellular)
   Genes: Smlt0751 or MetaCyc_GJE8_722_MONOMER

14. LL-2,6-Diaminoheptanedioate 2-epimerase, EC 5.1.1.7
   (2S,6S)-2,6-diaminopimelic acid dizwitterion <=> meso-2,6-diaminopimelic acid dizwitterion  (intracellular)
   Genes: Smlt4079 or MetaCyc_GJE8_3939_MONOMER

15. meso-2,6-diaminoheptanedioate carboxy-lyase (L-lysine-forming), EC 4.1.1.20
   H(+) + meso-2,6-diaminopimelic acid dizwitterion <=> CO(2) + L-lysinium(1+)  (intracellular)
   Genes: Smlt1168 or MetaCyc_GJE8_1142_MONOMER

16. 2-Hydroxybutane-1,2,4-tricarboxylate hydro-lyase, EC 4.2.1.114, 4.2.1.36, 4.2.1.79
   H2O + but-1-ene-1,2,4-tricarboxylate <=> (2R)-homocitrate  (intracellular)
   Genes: Smlt2241 or Smlt3608

Genes: Smlt1168, Smlt2156, MetaCyc_GJE8_1142_MONOMER, MetaCyc_GJE8_2096_MONOMER, Smlt3427, MetaCyc_GJE8_3316_MONOMER, Smlt3633, MetaCyc_GJE8_3514_MONOMER, Smlt0752, MetaCyc_GJE8_723_MONOMER, Smlt1773, MetaCyc_GJE8_1730_MONOMER, Smlt2217, Smlt1515, Smlt3876, MetaCyc_GJE8_3159_MONOMER, Smlt1518, MetaCyc_GJE8_1474_MONOMER, Smlt4079, MetaCyc_GJE8_3939_MONOMER, Smlt0751, MetaCyc_GJE8_722_MONOMER, Smlt2241, Smlt3608

Subsystem: Lysine biosynthesis